One subsystem of AGORA2 Escherichia fergusonii B253, a genome-scale metabolic model of Escherichia fergusonii B253, version 2.01: 191 reactions and 29 genes (part 2 of 2).

100. anteisoheptadecanoyl-phosphatidate cytidylyltransferase, EC 2.7.7.41
   CTP + H+ + 1,2-dianteisoheptadecanoyl-sn-glycerol 3-phosphate (14-methyl-hexadecanoyl, anteiso-C17) -> CDP-1,2-dianteisoheptadecanoylglycerol (14-methyl-hexadecanoyl, anteiso-C17) + Diphosphate  (cytosol)
   Genes: ERIG_RS08525 or ERIG_RS13955

101. anteisoheptadecanoyl-CDPdiacylglycerolsn-glycerol-3-phosphate 3-phosphatidyltransferase, EC 2.7.8.5
   CDP-1,2-dianteisoheptadecanoylglycerol (14-methyl-hexadecanoyl, anteiso-C17) + Glycerol 3-phosphate -> CMP + H+ + Phosphatidylglycerophosphate (14-methyl-hexadecanoyl, anteiso-C17)  (cytosol)
   Genes: ERIG_RS11980 or ERIG_RS13960

102. anteisoheptadecanoyl-Phosphatidylglycerophosphate phosphohydrolase, EC 3.1.3.27
   H2O + Phosphatidylglycerophosphate (14-methyl-hexadecanoyl, anteiso-C17) -> Phosphatidylglycerol (14-methyl-hexadecanoyl, anteiso-C17) + phosphate  (cytosol)
   Genes: ERIG_RS19005 or ERIG_RS14330

103. anteisoheptadecanoyl-CDPdiacylglycerol-serine O-phosphatidyltransferase, EC 2.7.8.8
   CDP-1,2-dianteisoheptadecanoylglycerol (14-methyl-hexadecanoyl, anteiso-C17) + L-serine -> CMP + H+ + Phosphatidylserine (14-methyl-hexadecanoyl, anteiso-C17)  (cytosol)
   Genes: ERIG_RS08675

104. anteisoheptadecanoyl-phosphatidylserine decarboxylase, EC 4.1.1.65
   H+ + Phosphatidylserine (14-methyl-hexadecanoyl, anteiso-C17) -> CO2 + Phosphatidylethanolamine (14-methyl-hexadecanoyl, anteiso-C17)  (cytosol)
   Genes: ERIG_RS06255

105. isotetradecanoyl-glycerol-3-phosphate O-acyltransferase, EC 2.3.1.15
   Glycerol 3-phosphate + H+ + fa1coa,Iso-C14:0 CoA Isotetradecanoyl-CoA -> 1-isotetradecanoyl-sn-glycerol 3-phosphate (12-methyl-tridecanoyl, iso-C14) + CoA  (cytosol)
   Genes: ERIG_RS05850 or (ERIG_RS15080 and ERIG_RS20920)

106. isotetradecanoyl-1-acylglycerol-3-phosphate O-acyltransferase, EC 2.3.1.51
   1-isotetradecanoyl-sn-glycerol 3-phosphate (12-methyl-tridecanoyl, iso-C14) + fa1coa,Iso-C14:0 CoA Isotetradecanoyl-CoA -> CoA + H+ + 1,2-diisotetradecanoyl-sn-glycerol 3-phosphate (12-methyl-tridecanoyl, iso-C14)  (cytosol)
   Genes: ERIG_RS20735

107. isotetradecanoyl-phosphatidate cytidylyltransferase, EC 2.7.7.41
   CTP + H+ + 1,2-diisotetradecanoyl-sn-glycerol 3-phosphate (12-methyl-tridecanoyl, iso-C14) -> CDP-1,2-diisotetradecanoylglycerol (12-methyl-tridecanoyl, iso-C14) + Diphosphate  (cytosol)
   Genes: ERIG_RS13955 or ERIG_RS08525

108. isotetradecanoyl-CDPdiacylglycerolsn-glycerol-3-phosphate 3-phosphatidyltransferase, EC 2.7.8.5
   CDP-1,2-diisotetradecanoylglycerol (12-methyl-tridecanoyl, iso-C14) + Glycerol 3-phosphate -> CMP + H+ + Phosphatidylglycerophosphate (12-methyltridecanoyl, iso-C14)  (cytosol)
   Genes: ERIG_RS13960 or ERIG_RS11980

109. isotetradecanoyl-Phosphatidylglycerophosphate phosphohydrolase, EC 3.1.3.27
   H2O + Phosphatidylglycerophosphate (12-methyltridecanoyl, iso-C14) -> Phosphatidylglycerol (12-methyltridecanoyl, iso-C14) + phosphate  (cytosol)
   Genes: ERIG_RS19005 or ERIG_RS14330

110. isotetradecanoyl-CDPdiacylglycerol-serine O-phosphatidyltransferase, EC 2.7.8.8
   CDP-1,2-diisotetradecanoylglycerol (12-methyl-tridecanoyl, iso-C14) + L-serine -> CMP + H+ + Phosphatidylserine (12-methyl-tridecanoyl, iso-C14)  (cytosol)
   Genes: ERIG_RS08675

111. isotetradecanoyl-phosphatidylserine decarboxylase, EC 4.1.1.65
   H+ + Phosphatidylserine (12-methyl-tridecanoyl, iso-C14) -> CO2 + Phosphatidylethanolamine (12-methyl-tridecanoyl, iso-C14)  (cytosol)
   Genes: ERIG_RS06255

112. isopentadecanoyl-glycerol-3-phosphate O-acyltransferase, EC 2.3.1.15
   Glycerol 3-phosphate + H+ + fa3coa,Iso-C15:0 CoA Isopentadecanoyl-CoA -> 1-isopentadecanoyl-sn-glycerol 3-phosphate (13-methyl-tetradecanoyl, iso-C15) + CoA  (cytosol)
   Genes: ERIG_RS05850 or (ERIG_RS20920 and ERIG_RS15080)

113. isopentadecanoyl-1-acylglycerol-3-phosphate O-acyltransferase, EC 2.3.1.51
   1-isopentadecanoyl-sn-glycerol 3-phosphate (13-methyl-tetradecanoyl, iso-C15) + fa3coa,Iso-C15:0 CoA Isopentadecanoyl-CoA -> CoA + H+ + 1,2-diisopentadecanoyl-sn-glycerol 3-phosphate (13-methyl-tetradecanoyl, iso-C15)  (cytosol)
   Genes: ERIG_RS20735

114. isopentadecanoyl-phosphatidate cytidylyltransferase, EC 2.7.7.41
   CTP + H+ + 1,2-diisopentadecanoyl-sn-glycerol 3-phosphate (13-methyl-tetradecanoyl, iso-C15) -> CDP-1,2-diisopentadecanoylglycerol (13-methyl-tetradecanoyl, iso-C15) + Diphosphate  (cytosol)
   Genes: ERIG_RS08525 or ERIG_RS13955

115. isopentadecanoyl-CDPdiacylglycerolsn-glycerol-3-phosphate 3-phosphatidyltransferase, EC 2.7.8.5
   CDP-1,2-diisopentadecanoylglycerol (13-methyl-tetradecanoyl, iso-C15) + Glycerol 3-phosphate -> CMP + H+ + Phosphatidylglycerophosphate (13-methyltetradecanoyl, iso-C15)  (cytosol)
   Genes: ERIG_RS13960 or ERIG_RS11980

116. isopentadecanoyl-Phosphatidylglycerophosphate phosphohydrolase, EC 3.1.3.27
   H2O + Phosphatidylglycerophosphate (13-methyltetradecanoyl, iso-C15) -> Phosphatidylglycerol (13-methyltetradecanoyl, iso-C15) + phosphate  (cytosol)
   Genes: ERIG_RS19005 or ERIG_RS14330

117. isopentadecanoyl-CDPdiacylglycerol-serine O-phosphatidyltransferase, EC 2.7.8.8
   CDP-1,2-diisopentadecanoylglycerol (13-methyl-tetradecanoyl, iso-C15) + L-serine -> CMP + H+ + Phosphatidylserine (13-methyl-tetradecanoyl, iso-C15)  (cytosol)
   Genes: ERIG_RS08675

118. isopentadecanoyl-phosphatidylserine decarboxylase, EC 4.1.1.65
   H+ + Phosphatidylserine (13-methyl-tetradecanoyl, iso-C15) -> CO2 + Phosphatidylethanolamine (13-methyl-tetradecanoyl, iso-C15)  (cytosol)
   Genes: ERIG_RS06255

119. isohexadecanoyl-glycerol-3-phosphate O-acyltransferase, EC 2.3.1.15
   Glycerol 3-phosphate + H+ + fa6coa,Iso-C16:0 CoA Isohexadecanoyl-CoA -> 1-isohexadecanoyl-sn-glycerol 3-phosphate (14-methyl-pentadecanoyl, iso-C16) + CoA  (cytosol)
   Genes: ERIG_RS05850 or (ERIG_RS15080 and ERIG_RS20920)

120. isohexadecanoyl-1-acylglycerol-3-phosphate O-acyltransferase, EC 2.3.1.51
   1-isohexadecanoyl-sn-glycerol 3-phosphate (14-methyl-pentadecanoyl, iso-C16) + fa6coa,Iso-C16:0 CoA Isohexadecanoyl-CoA -> CoA + H+ + 1,2-diisohexadecanoyl-sn-glycerol 3-phosphate (14-methyl-pentadecanoyl, iso-C16)  (cytosol)
   Genes: ERIG_RS20735

121. isohexadecanoyl-phosphatidate cytidylyltransferase, EC 2.7.7.41
   CTP + H+ + 1,2-diisohexadecanoyl-sn-glycerol 3-phosphate (14-methyl-pentadecanoyl, iso-C16) -> CDP-1,2-diisohexadecanoylglycerol (14-methyl-pentadecanoyl, iso-C16) + Diphosphate  (cytosol)
   Genes: ERIG_RS13955 or ERIG_RS08525

122. isohexadecanoyl-CDPdiacylglycerolsn-glycerol-3-phosphate 3-phosphatidyltransferase, EC 2.7.8.5
   CDP-1,2-diisohexadecanoylglycerol (14-methyl-pentadecanoyl, iso-C16) + Glycerol 3-phosphate -> CMP + H+ + Phosphatidylglycerophosphate (14-methylpentadecanoyl, iso-C16)  (cytosol)
   Genes: ERIG_RS13960 or ERIG_RS11980

123. isohexadecanoyl-Phosphatidylglycerophosphate phosphohydrolase, EC 3.1.3.27
   H2O + Phosphatidylglycerophosphate (14-methylpentadecanoyl, iso-C16) -> Phosphatidylglycerol (14-methylpentadecanoyl, iso-C16) + phosphate  (cytosol)
   Genes: ERIG_RS19005 or ERIG_RS14330

124. isohexadecanoyl-CDPdiacylglycerol-serine O-phosphatidyltransferase, EC 2.7.8.8
   CDP-1,2-diisohexadecanoylglycerol (14-methyl-pentadecanoyl, iso-C16) + L-serine -> CMP + H+ + Phosphatidylserine (14-methyl-pentadecanoyl, iso-C16)  (cytosol)
   Genes: ERIG_RS08675

125. isohexadecanoyl-phosphatidylserine decarboxylase, EC 4.1.1.65
   H+ + Phosphatidylserine (14-methyl-pentadecanoyl, iso-C16) -> CO2 + Phosphatidylethanolamine (14-methyl-pentadecanoyl, iso-C16)  (cytosol)
   Genes: ERIG_RS06255

126. isoheptadecanoyl-glycerol-3-phosphate O-acyltransferase, EC 2.3.1.15
   Glycerol 3-phosphate + fa11coa, Iso-C17:0 CoA Isoheptadecanoyl-CoA -> 1-isoheptadecanoyl-sn-glycerol 3-phosphate (15-methyl-hexadecanoyl, iso-C17) + CoA  (cytosol)
   Genes: ERIG_RS05850 or (ERIG_RS20920 and ERIG_RS15080)

127. isoheptadecanoyl-1-acylglycerol-3-phosphate O-acyltransferase, EC 2.3.1.51
   1-isoheptadecanoyl-sn-glycerol 3-phosphate (15-methyl-hexadecanoyl, iso-C17) + fa11coa, Iso-C17:0 CoA Isoheptadecanoyl-CoA -> CoA + 1,2-diisoheptadecanoyl-sn-glycerol 3-phosphate (15-methyl-hexadecanoyl, iso-C17)  (cytosol)
   Genes: ERIG_RS20735

128. isoheptadecanoyl-phosphatidate cytidylyltransferase, EC 2.7.7.41
   CTP + H+ + 1,2-diisoheptadecanoyl-sn-glycerol 3-phosphate (15-methyl-hexadecanoyl, iso-C17) -> CDP-1,2-diisoheptadecanoylglycerol (15-methyl-hexadecanoyl, iso-C17) + Diphosphate  (cytosol)
   Genes: ERIG_RS13955 or ERIG_RS08525

129. isoheptadecanoyl-CDPdiacylglycerolsn-glycerol-3-phosphate 3-phosphatidyltransferase, EC 2.7.8.5
   CDP-1,2-diisoheptadecanoylglycerol (15-methyl-hexadecanoyl, iso-C17) + Glycerol 3-phosphate -> CMP + H+ + Phosphatidylglycerophosphate (15-methyl-hexadecanoyl, iso-C17)  (cytosol)
   Genes: ERIG_RS13960 or ERIG_RS11980

130. isoheptadecanoyl-Phosphatidylglycerophosphate phosphohydrolase, EC 3.1.3.27
   H2O + Phosphatidylglycerophosphate (15-methyl-hexadecanoyl, iso-C17) -> Phosphatidylglycerol (15-methyl-hexadecanoyl, iso-C17) + phosphate  (cytosol)
   Genes: ERIG_RS19005 or ERIG_RS14330

131. isoheptadecanoyl-CDPdiacylglycerol-serine O-phosphatidyltransferase, EC 2.7.8.8
   CDP-1,2-diisoheptadecanoylglycerol (15-methyl-hexadecanoyl, iso-C17) + L-serine -> CMP + H+ + Phosphatidylserine (15-methyl-hexadecanoyl, iso-C17)  (cytosol)
   Genes: ERIG_RS08675

132. isoheptadecanoyl-phosphatidylserine decarboxylase, EC 4.1.1.65
   H+ + Phosphatidylserine (15-methyl-hexadecanoyl, iso-C17) -> CO2 + Phosphatidylethanolamine (15-methyl-hexadecanoyl, iso-C17)  (cytosol)
   Genes: ERIG_RS06255

133. glycerol-3-phosphate dehydrogenase (NADP), EC 1.1.1.94
   Glycerol 3-phosphate + NADP+ -> Dihydroxyacetone phosphate + H+ + NADPH  (cytosol)
   Genes: ERIG_RS03915

134. glycerol-3-phosphate dehydrogenase (ubiquinone-8), EC 1.1.99.5
   Glycerol 3-phosphate + Ubiquinone-8 -> Dihydroxyacetone phosphate + Ubiquinol-8  (cytosol)
   Genes: ERIG_RS04885 or (ERIG_RS10350 and ERIG_RS10345)

135. glycerol-3-phosphate dehydrogenase (menaquinone-8), EC 1.1.99.5
   Glycerol 3-phosphate + Menaquinone 8 -> Dihydroxyacetone phosphate + Menaquinol 8  (cytosol)
   Genes: ERIG_RS04885 or (ERIG_RS10345 and ERIG_RS10350)

136. glycerol-3-phosphate dehydrogenase (demethylmenaquinone-8), EC 1.1.99.5
   2-Demethylmenaquinone 8 + Glycerol 3-phosphate -> 2-Demethylmenaquinol 8 + Dihydroxyacetone phosphate  (cytosol)
   Genes: ERIG_RS04885 or (ERIG_RS10350 and ERIG_RS10345)

137. glycerol 3 phosphate dehydrogenase FAD irreversible
   FAD + Glycerol 3-phosphate -> Dihydroxyacetone phosphate + FADH2  (cytosol)
   Genes: ERIG_RS10345 or ERIG_RS04885 or ERIG_RS10350

138. Phosphatidylserine syntase (n-C14:0), EC 2.7.8.8
   CDP-1,2-ditetradecanoylglycerol + L-serine -> CMP + H+ + phosphatidylserine (ditetradecanoyl, n-C14:0)  (cytosol)
   Genes: ERIG_RS08675

139. Phosphatidylserine decarboxylase (n-C14:0), EC 4.1.1.65
   H+ + phosphatidylserine (ditetradecanoyl, n-C14:0) -> CO2 + phosphatidylethanolamine (ditetradecanoyl, n-C14:0)  (cytosol)
   Genes: ERIG_RS06255

140. 6-carboxyhexanoate-CoA ligase, EC 6.2.1.14
   ATP + CoA + Pimelate -> AMP + Pimeloyl-CoA + Diphosphate  (cytosol)

141. diacylglycerol kinase (n-C12:0), EC 2.7.1.107
   1,2-Diacyl-sn-glycerol (didodecanoyl, n-C12:0) + ATP -> ADP + H+ + 1,2-didodecanoyl-sn-glycerol 3-phosphate  (cytosol)
   Genes: ERIG_RS05855

142. diacylglycerol kinase (n-C14:0), EC 2.7.1.107
   1,2-Diacyl-sn-glycerol (ditetradecanoyl, n-C14:0) + ATP -> ADP + H+ + 1,2-ditetradecanoyl-sn-glycerol 3-phosphate  (cytosol)
   Genes: ERIG_RS05855

143. diacylglycerol kinase (n-C14:1), EC 2.7.1.107
   1,2-Diacyl-sn-glycerol (ditetradec-7-enoyl, n-C14:1) + ATP -> ADP + H+ + 1,2-ditetradec-7-enoyl-sn-glycerol 3-phosphate  (cytosol)
   Genes: ERIG_RS05855

144. diacylglycerol kinase (n-C16:0), EC 2.7.1.107
   1,2-Diacyl-sn-glycerol (dihexadecanoyl, n-C16:0) + ATP -> ADP + H+ + 1,2-dihexadecanoyl-sn-glycerol 3-phosphate  (cytosol)
   Genes: ERIG_RS05855

145. diacylglycerol kinase (n-C16:1), EC 2.7.1.107
   1,2-Diacyl-sn-glycerol (dihexadec-9-enoyl, n-C16:1) + ATP -> ADP + H+ + 1,2-dihexadec-9-enoyl-sn-glycerol 3-phosphate  (cytosol)
   Genes: ERIG_RS05855

146. diacylglycerol kinase (n-C18:0), EC 2.7.1.107
   1,2-Diacyl-sn-glycerol (dioctadecanoyl, n-C18:0) + ATP -> ADP + H+ + 1,2-dioctadecanoyl-sn-glycerol 3-phosphate  (cytosol)
   Genes: ERIG_RS05855

147. diacylglycerol kinase (n-C18:1), EC 2.7.1.107
   1,2-Diacyl-sn-glycerol (dioctadec-11-enoyl, n-C18:1) + ATP -> ADP + H+ + 1,2-dioctadec-11-enoyl-sn-glycerol 3-phosphate  (cytosol)
   Genes: ERIG_RS05855

148. Glycerophosphodiester Phosphodiesterase (Glycerophosphocholine), EC 3.1.4.2, 3.1.4.46
   sn-Glycero-3-phosphocholine + H2O -> Choline + Glycerol 3-phosphate + H+  (cytosol)
   Genes: ERIG_RS04755 or ERIG_RS10360

149. anteisoheptadecanoyl-Diacylglycerol kinase, EC 2.7.1.107
   1,2-Dianteisoheptadecanoyl-sn-glycerol + ATP -> ADP + H+ + 1,2-dianteisoheptadecanoyl-sn-glycerol 3-phosphate (14-methyl-hexadecanoyl, anteiso-C17)  (cytosol)
   Genes: ERIG_RS05855

150. anteisopentadecanoyl-Diacylglycerol kinase, EC 2.7.1.107
   1,2-Dianteisopentadecanoyl-sn-glycerol + ATP -> ADP + H+ + 1,2-dianteisopentadecanoyl-sn-glycerol 3-phosphate (12-methyl-tetradecanoyl, anteiso-C15)  (cytosol)
   Genes: ERIG_RS05855

151. isoheptadecanoyl-Diacylglycerol kinase, EC 2.7.1.107
   1,2-Diisoheptadecanoyl-sn-glycerol + ATP -> ADP + H+ + 1,2-diisoheptadecanoyl-sn-glycerol 3-phosphate (15-methyl-hexadecanoyl, iso-C17)  (cytosol)
   Genes: ERIG_RS05855

152. isohexadecanoyl-Diacylglycerol kinase, EC 2.7.1.107
   1,2-Diisohexadecanoyl-sn-glycerol + ATP -> ADP + H+ + 1,2-diisohexadecanoyl-sn-glycerol 3-phosphate (14-methyl-pentadecanoyl, iso-C16)  (cytosol)
   Genes: ERIG_RS05855

153. isopentadecanoyl-Diacylglycerol kinase, EC 2.7.1.107
   1,2-Diisopentadecanoyl-sn-glycerol + ATP -> ADP + H+ + 1,2-diisopentadecanoyl-sn-glycerol 3-phosphate (13-methyl-tetradecanoyl, iso-C15)  (cytosol)
   Genes: ERIG_RS05855

154. isotetradecanoyl-Diacylglycerol kinase, EC 2.7.1.107
   1,2-Diisotetradecanoyl-sn-glycerol + ATP -> ADP + H+ + 1,2-diisotetradecanoyl-sn-glycerol 3-phosphate (12-methyl-tridecanoyl, iso-C14)  (cytosol)
   Genes: ERIG_RS05855

155. Lysophospholipase L1 (2-acylglycerophosphoethanolamine, n-C12:0), EC 3.1.1.5
   1-Acyl-sn-glycero-3-phosphoethanolamine (n-C12:0) + H2O -> laurate + sn-Glycero-3-phosphoethanolamine + H+  (cytosol)
   Genes: ERIG_RS00705

156. Glycerophosphodiester phosphodiesterase (Glycerophosphoethanolamine), EC 3.1.4.46
   sn-Glycero-3-phosphoethanolamine + H2O -> Ethanolamine + Glycerol 3-phosphate + H+  (cytosol)
   Genes: ERIG_RS04755 or ERIG_RS10360

157. Lysophospholipase L1 (2-acylglycerophosphoethanolamine, n-C14:0), EC 3.1.1.5
   1-Acyl-sn-glycero-3-phosphoethanolamine (n-C14:0) + H2O -> sn-Glycero-3-phosphoethanolamine + H+ + tetradecanoate (n-C14:0)  (cytosol)
   Genes: ERIG_RS00705

158. Lysophospholipase L1 (2-acylglycerophosphoethanolamine, n-C14:1), EC 3.1.1.5
   1-Acyl-sn-glycero-3-phosphoethanolamine (n-C14:1) + H2O -> sn-Glycero-3-phosphoethanolamine + H+ + tetradecenoate (n-C14:1)  (cytosol)
   Genes: ERIG_RS00705

159. Lysophospholipase L1 (2-acylglycerophosphoethanolamine, n-C16:0), EC 3.1.1.5
   1-Acyl-sn-glycero-3-phosphoethanolamine (n-C16:0) + H2O -> sn-Glycero-3-phosphoethanolamine + H+ + Hexadecanoate (n-C16:0)  (cytosol)
   Genes: ERIG_RS00705

160. Lysophospholipase L1 (2-acylglycerophosphoethanolamine, n-C16:1), EC 3.1.1.5
   1-Acyl-sn-glycero-3-phosphoethanolamine (n-C16:1) + H2O -> sn-Glycero-3-phosphoethanolamine + H+ + Hexadecenoate (n-C16:1)  (cytosol)
   Genes: ERIG_RS00705

161. Lysophospholipase L1 (2-acylglycerophosphoethanolamine, n-C18:0), EC 3.1.1.5
   1-Acyl-sn-glycero-3-phosphoethanolamine (n-C18:0) + H2O -> sn-Glycero-3-phosphoethanolamine + H+ + octadecanoate (n-C18:0)  (cytosol)
   Genes: ERIG_RS00705

162. Lysophospholipase L1 (2-acylglycerophosphoethanolamine, n-C18:1), EC 3.1.1.5
   1-Acyl-sn-glycero-3-phosphoethanolamine (n-C18:1) + H2O -> sn-Glycero-3-phosphoethanolamine + H+ + octadecenoate (n-C18:1)  (cytosol)
   Genes: ERIG_RS00705

163. Lysophospholipase L1 (2-acylglycerophosphoglycerol, n-C12:0), EC 3.1.1.5
   1-Acyl-sn-glycero-3-phosphoglycerol (n-C12:0) + H2O -> laurate + Glycerophosphoglycerol + H+  (cytosol)
   Genes: ERIG_RS00705

164. Glycerophosphodiester phosphodiesterase (Glycerophosphoglycerol), EC 3.1.4.46
   Glycerophosphoglycerol + H2O -> Glycerol 3-phosphate + Glycerol + H+  (cytosol)
   Genes: ERIG_RS04755 or ERIG_RS10360

165. Lysophospholipase L1 (2-acylglycerophosphoglycerol, n-C14:0), EC 3.1.1.5
   1-Acyl-sn-glycero-3-phosphoglycerol (n-C14:0) + H2O -> Glycerophosphoglycerol + H+ + tetradecanoate (n-C14:0)  (cytosol)
   Genes: ERIG_RS00705

166. Lysophospholipase L1 (2-acylglycerophosphoglycerol, n-C14:1), EC 3.1.1.5
   1-Acyl-sn-glycero-3-phosphoglycerol (n-C14:1) + H2O -> Glycerophosphoglycerol + H+ + tetradecenoate (n-C14:1)  (cytosol)
   Genes: ERIG_RS00705

167. Lysophospholipase L1 (2-acylglycerophosphoglycerol, n-C16:0), EC 3.1.1.5
   1-Acyl-sn-glycero-3-phosphoglycerol (n-C16:0) + H2O -> Glycerophosphoglycerol + H+ + Hexadecanoate (n-C16:0)  (cytosol)
   Genes: ERIG_RS00705

168. Lysophospholipase L1 (2-acylglycerophosphoglycerol, n-C16:1), EC 3.1.1.5
   1-Acyl-sn-glycero-3-phosphoglycerol (n-C16:1) + H2O -> Glycerophosphoglycerol + H+ + Hexadecenoate (n-C16:1)  (cytosol)
   Genes: ERIG_RS00705

169. Lysophospholipase L1 (2-acylglycerophosphoglycerol, n-C18:0), EC 3.1.1.5
   1-Acyl-sn-glycero-3-phosphoglycerol (n-C18:0) + H2O -> Glycerophosphoglycerol + H+ + octadecanoate (n-C18:0)  (cytosol)
   Genes: ERIG_RS00705

170. Lysophospholipase L1 (2-acylglycerophosphoglycerol, n-C18:1), EC 3.1.1.5
   1-Acyl-sn-glycero-3-phosphoglycerol (n-C18:1) + H2O -> Glycerophosphoglycerol + H+ + octadecenoate (n-C18:1)  (cytosol)
   Genes: ERIG_RS00705

171. Lysophospholipase L2 (2-acylglycerophosphotidate, n-C12:0), EC 3.1.1.5
   2-dodecanoyl-sn-glycerol 3-phosphate + H2O -> laurate + Glycerol 3-phosphate + 2 H+  (cytosol)
   Genes: ERIG_RS00705

172. Lysophospholipase L2 (2-acylglycerophosphotidate, n-C14:0), EC 3.1.1.5
   2-tetradecanoyl-sn-glycerol 3-phosphate + H2O -> Glycerol 3-phosphate + 2 H+ + tetradecanoate (n-C14:0)  (cytosol)
   Genes: ERIG_RS00705

173. Lysophospholipase L2 (2-acylglycerophosphotidate, n-C14:1), EC 3.1.1.5
   2-tetradec-7-enoyl-sn-glycerol 3-phosphate + H2O -> Glycerol 3-phosphate + 2 H+ + tetradecenoate (n-C14:1)  (cytosol)
   Genes: ERIG_RS00705

174. Lysophospholipase L2 (2-acylglycerophosphotidate, n-C16:0), EC 3.1.1.5
   2-hexadecanoyl-sn-glycerol 3-phosphate + H2O -> Glycerol 3-phosphate + 2 H+ + Hexadecanoate (n-C16:0)  (cytosol)
   Genes: ERIG_RS00705

175. Lysophospholipase L2 (2-acylglycerophosphotidate, n-C16:1), EC 3.1.1.5
   2-hexadec-9-enoyl-sn-glycerol 3-phosphate + H2O -> Glycerol 3-phosphate + 2 H+ + Hexadecenoate (n-C16:1)  (cytosol)
   Genes: ERIG_RS00705

176. Lysophospholipase L2 (2-acylglycerophosphotidate, n-C18:0), EC 3.1.1.5
   2-octadecanoyl-sn-glycerol 3-phosphate + H2O -> Glycerol 3-phosphate + 2 H+ + octadecanoate (n-C18:0)  (cytosol)
   Genes: ERIG_RS00705

177. Lysophospholipase L2 (2-acylglycerophosphotidate, n-C18:1), EC 3.1.1.5
   2-octadec-11-enoyl-sn-glycerol 3-phosphate + H2O -> Glycerol 3-phosphate + 2 H+ + octadecenoate (n-C18:1)  (cytosol)
   Genes: ERIG_RS00705

178. Lysophospholipase L2 (2-acylglycerophosphoethanolamine, n-C12:0), EC 3.1.1.5
   2-Acyl-sn-glycero-3-phosphoethanolamine (n-C12:0) + H2O -> laurate + sn-Glycero-3-phosphoethanolamine + H+  (cytosol)
   Genes: ERIG_RS00705

179. Lysophospholipase L2 (2-acylglycerophosphoethanolamine, n-C14:0), EC 3.1.1.5
   2-Acyl-sn-glycero-3-phosphoethanolamine (n-C14:0) + H2O -> sn-Glycero-3-phosphoethanolamine + H+ + tetradecanoate (n-C14:0)  (cytosol)
   Genes: ERIG_RS00705

180. Lysophospholipase L2 (2-acylglycerophosphoethanolamine, n-C14:1), EC 3.1.1.5
   2-Acyl-sn-glycero-3-phosphoethanolamine (n-C14:1) + H2O -> sn-Glycero-3-phosphoethanolamine + H+ + tetradecenoate (n-C14:1)  (cytosol)
   Genes: ERIG_RS00705

181. Lysophospholipase L2 (2-acylglycerophosphoethanolamine, n-C16:0), EC 3.1.1.5
   2-Acyl-sn-glycero-3-phosphoethanolamine (n-C16:0) + H2O -> sn-Glycero-3-phosphoethanolamine + H+ + Hexadecanoate (n-C16:0)  (cytosol)
   Genes: ERIG_RS00705

182. Lysophospholipase L2 (2-acylglycerophosphoethanolamine, n-C16:1), EC 3.1.1.5
   2-Acyl-sn-glycero-3-phosphoethanolamine (n-C16:1) + H2O -> sn-Glycero-3-phosphoethanolamine + H+ + Hexadecenoate (n-C16:1)  (cytosol)
   Genes: ERIG_RS00705

183. Lysophospholipase L2 (2-acylglycerophosphoethanolamine, n-C18:0), EC 3.1.1.5
   2-Acyl-sn-glycero-3-phosphoethanolamine (n-C18:0) + H2O -> sn-Glycero-3-phosphoethanolamine + H+ + octadecanoate (n-C18:0)  (cytosol)
   Genes: ERIG_RS00705

184. Lysophospholipase L2 (2-acylglycerophosphoethanolamine, n-C18:1), EC 3.1.1.5
   2-Acyl-sn-glycero-3-phosphoethanolamine (n-C18:1) + H2O -> sn-Glycero-3-phosphoethanolamine + H+ + octadecenoate (n-C18:1)  (cytosol)
   Genes: ERIG_RS00705

185. Lysophospholipase L2 (2-acylglycerophosphoglycerol, n-C12:0), EC 3.1.1.5
   2-Acyl-sn-glycero-3-phosphoglycerol (n-C12:0) + H2O -> laurate + Glycerophosphoglycerol + H+  (cytosol)
   Genes: ERIG_RS00705

186. Lysophospholipase L2 (2-acylglycerophosphoglycerol, n-C14:0), EC 3.1.1.5
   2-Acyl-sn-glycero-3-phosphoglycerol (n-C14:0) + H2O -> Glycerophosphoglycerol + H+ + tetradecanoate (n-C14:0)  (cytosol)
   Genes: ERIG_RS00705

187. Lysophospholipase L2 (2-acylglycerophosphoglycerol, n-C14:1), EC 3.1.1.5
   2-Acyl-sn-glycero-3-phosphoglycerol (n-C14:1) + H2O -> Glycerophosphoglycerol + H+ + tetradecenoate (n-C14:1)  (cytosol)
   Genes: ERIG_RS00705

188. Lysophospholipase L2 (2-acylglycerophosphoglycerol, n-C16:0), EC 3.1.1.5
   2-Acyl-sn-glycero-3-phosphoglycerol (n-C16:0) + H2O -> Glycerophosphoglycerol + H+ + Hexadecanoate (n-C16:0)  (cytosol)
   Genes: ERIG_RS00705

189. Lysophospholipase L2 (2-acylglycerophosphoglycerol, n-C16:1), EC 3.1.1.5
   2-Acyl-sn-glycero-3-phosphoglycerol (n-C16:1) + H2O -> Glycerophosphoglycerol + H+ + Hexadecenoate (n-C16:1)  (cytosol)
   Genes: ERIG_RS00705

190. Lysophospholipase L2 (2-acylglycerophosphoglycerol, n-C18:0), EC 3.1.1.5
   2-Acyl-sn-glycero-3-phosphoglycerol (n-C18:0) + H2O -> Glycerophosphoglycerol + H+ + octadecanoate (n-C18:0)  (cytosol)
   Genes: ERIG_RS00705

191. Lysophospholipase L2 (2-acylglycerophosphoglycerol, n-C18:1), EC 3.1.1.5
   2-Acyl-sn-glycero-3-phosphoglycerol (n-C18:1) + H2O -> Glycerophosphoglycerol + H+ + octadecenoate (n-C18:1)  (cytosol)
   Genes: ERIG_RS00705

Subsystem: Glycerophospholipid metabolism